Lactobacillus agilis strain UMNLA1 (Tjmoutinho/Lactobacillus): Pentose phosphate pathway
Organism: Ligilactobacillus agilis
14 reactions and 17 genes.
The model file names no subsystems; reactions are grouped by the subsystem or pathway that their identifiers have in BiGG, VMH, KEGG or MetaCyc, so a group may be only a fragment of its pathway.

1. ATP:D-ribose 5-phosphotransferase (rxn00772_c), EC 2.7.1.15
   ATP + D-Ribose <=> ADP + H+ + ribose-5-phosphate  (cytosol)
   Genes: 1601_._14_._peg_._1278 or 1601_._14_._peg_._707

2. ATP:D-ribose-5-phosphate diphosphotransferase (rxn00770_c), EC 2.7.6.1
   ATP + ribose-5-phosphate <=> AMP + H+ + PRPP  (cytosol)
   Genes: 1601_._14_._peg_._1947 or 1601_._14_._peg_._43

3. Sedoheptulose-7-phosphate:D-glyceraldehyde-3-phosphate glycolaldehyde transferase (rxn01200_c), EC 2.2.1.1
   Glyceraldehyde3-phosphate + Sedoheptulose7-phosphate <=> ribose-5-phosphate + D-Xylulose5-phosphate  (cytosol)
   Genes: 1601_._14_._peg_._1971

4. D-Ribose 1,5-phosphomutase (rxn00778_c), EC 5.4.2.2, 5.4.2.7
   Ribose 1-phosphate <=> ribose-5-phosphate  (cytosol)
   Genes: 1601_._14_._peg_._705 or 1601_._14_._peg_._1728

5. D-Ribulose-5-phosphate 3-epimerase (rxn01116_c), EC 5.1.3.1
   D-Ribulose5-phosphate <=> D-Xylulose5-phosphate  (cytosol)
   Genes: 1601_._14_._peg_._1040 or 1601_._14_._peg_._818

6. D-Xylulose 5-phosphate D-glyceraldehyde-3-phosphate-lyase (adding phosphate; acetyl-phosphate-forming) (rxn01187_c), EC 4.1.2.22, 4.1.2.9
   Phosphate + D-Xylulose5-phosphate => H2O + Glyceraldehyde3-phosphate + Acetylphosphate  (cytosol)
   Genes: 1601_._14_._peg_._403

7. sedoheptulose-7-phosphate:D-glyceraldehyde-3-phosphate glyceronetransferase (rxn01333_c), EC 2.2.1.2
   Glyceraldehyde3-phosphate + Sedoheptulose7-phosphate <=> D-fructose-6-phosphate + D-Erythrose4-phosphate  (cytosol)
   Genes: 1601_._14_._peg_._1911 or 1601_._14_._peg_._1970

8. 2-deoxy-D-ribose-5-phosphate acetaldehyde-lyase (D-glyceraldehyde-3-phosphate-forming) (rxn00784_c), EC 4.1.2.4
   deoxyribose-5-phosphate <=> Acetaldehyde + Glyceraldehyde3-phosphate  (cytosol)
   Genes: 1601_._14_._peg_._706

9. ATP:(R)-glycerate 2-phosphotransferase (rxn08647_c), EC 2.7.1.-, 2.7.1.165, 2.7.1.31
   ATP + Glycerate <=> ADP + H+ + 2-Phospho-D-glycerate  (cytosol)
   Genes: 1601_._14_._peg_._1617

10. 2-Deoxy-D-ribose 1-phosphate 1,5-phosphomutase (rxn01986_c), EC 5.4.2.7
   deoxyribose-1-phosphate <=> deoxyribose-5-phosphate  (cytosol)
   Genes: 1601_._14_._peg_._705

11. Deoxyribokinase (rxn01987_c), EC 2.7.1.15
   ADP + H+ + deoxyribose-5-phosphate <=> ATP + Thyminose  (cytosol)
   Genes: 1601_._14_._peg_._1278 or 1601_._14_._peg_._707

12. beta-D-Glucose-6-phosphate:NADP+ 1-oxoreductase (rxn01975_c), EC 1.1.1.49
   NADP + beta-D-Glucose 6-phosphate <=> NADPH + H+ + 6-phospho-D-glucono-1-5-lactone  (cytosol)
   Genes: 1601_._14_._peg_._1866

13. 6-Phospho-D-glucono-1,5-lactone lactonohydrolase (rxn01476_c), EC 3.1.1.31
   H2O + 6-phospho-D-glucono-1-5-lactone => H+ + 6-Phospho-D-gluconate  (cytosol)
   Genes: 1601_._14_._peg_._981

14. 6-Phospho-D-gluconate:NADP+ 2-oxidoreductase (decarboxylating) (rxn01115_c), EC 1.1.1.351, 1.1.1.44
   NADP + 6-Phospho-D-gluconate => NADPH + CO2 + D-Ribulose5-phosphate  (cytosol)
   Genes: 1601_._14_._peg_._886

Genes: 1601_._14_._peg_._1278, 1601_._14_._peg_._707, 1601_._14_._peg_._1040, 1601_._14_._peg_._818, 1601_._14_._peg_._1617, 1601_._14_._peg_._981, 1601_._14_._peg_._1911, 1601_._14_._peg_._1970, 1601_._14_._peg_._705, 1601_._14_._peg_._706, 1601_._14_._peg_._1947, 1601_._14_._peg_._43, 1601_._14_._peg_._886, 1601_._14_._peg_._403, 1601_._14_._peg_._1971, 1601_._14_._peg_._1866, 1601_._14_._peg_._1728